# Cardiolipin Biosynthesis CL(13:0/13:0/13:0/25:0) (SMP0665542)

Organism: Rattus norvegicus
Category: Metabolite Pathway / Metabolic
Propagated by homology from SMP0225030

## Summary
Cardiolipin (CL) is an important component of the inner mitochondrial membrane where it constitutes about 20% of the total lipid composition. It is essential for the optimal function of numerous enzymes that are involved in mitochondrial energy metabolism (Wikipedia). Cardiolipin biosynthesis occurs mainly in the mitochondria, but there also exists an alternative synthesis route for CDP-diacylglycerol that takes place in the endoplasmic reticulum. This second route may supplement this pathway. All membrane-localized enzymes are coloured dark green in the image. First, dihydroxyacetone phosphate (or glycerone phosphate) from glycolysis is used by the cytosolic enzyme glycerol-3-phosphate dehydrogenase [NAD(+)] to synthesize sn-glycerol 3-phosphate. Second, the mitochondrial outer membrane enzyme glycerol-3-phosphate acyltransferase esterifies an acyl-group to the sn-1 position of sn-glycerol 3-phosphate to form 1-acyl-sn-glycerol 3-phosphate (lysophosphatidic acid or LPA). Third, the enzyme 1-acyl-sn-glycerol-3-phosphate acyltransferase converts LPA into phosphatidic acid (PA or 1,2-diacyl-sn-glycerol 3-phosphate) by esterifying an acyl-group to the sn-2 position of the glycerol backbone. PA is then transferred to the inner mitochondrial membrane to continue cardiolipin synthesis. Fourth, magnesium-dependent phosphatidate cytidylyltransferase catalyzes the conversion of PA into CDP-diacylglycerol. Fifth, CDP-diacylglycerol--glycerol-3-phosphate 3-phosphatidyltransferase synthesizes phosphatidylglycerophosphate (PGP). Sixth, phosphatidylglycerophosphatase and protein-tyrosine phosphatase dephosphorylates PGP to form phosphatidylglycerol (PG). Last, cardiolipin synthase catalyzes the synthesis of cardiolipin by transferring a phosphatidyl group from a second CDP-diacylglycerol to PG. It requires a divalent metal cation cofactor.

## References
PMID 15057822, PMID 22673903, PMID 15489334, PMID 15632090